Pathway: Tyrosine metabolism - Staphylococcus aureus subsp. aureus 6850 (MSSA)
KEGG pathway saue00350
Organism: Staphylococcus aureus subsp. aureus 6850 (MSSA) (Prokaryotes > Bacteria > Bacilli > Staphylococcus)
Derived from the reference map by orthology, which does not show that the pathway is active here.
Class: Metabolism > Amino acid metabolism

## Reactions
* L-Tyrosine <=> 3-(4-Hydroxyphenyl)pyruvate. L-Tyrosine + 2-Oxoglutarate <=> 3-(4-Hydroxyphenyl)pyruvate + L-Glutamate (R00734, EC 2.6.1.9). Catalysed by histidinol-phosphate aminotransferase: hisC2 (RSAU_000698), hisC1 (RSAU_002522).
* 3,4-Dihydroxyphenylethyleneglycol <=> 3,4-Dihydroxymandelaldehyde. 3,4-Dihydroxyphenylethyleneglycol + NAD+ <=> 3,4-Dihydroxymandelaldehyde + NADH + H+ (R04880, EC 1.1.1.1). Catalysed by acetaldehyde dehydrogenase / alcohol dehydrogenase: adhE (RSAU_000102); alcohol dehydrogenase, propanol-preferring: adhA (RSAU_000562).
